A KEGG organism pathway
Organism: Capnocytophaga sp. H2931 (Prokaryotes > Bacteria > Bacteroidota > Capnocytophaga)
The steps and any description are KEGG's general ones. This genome's genes are matched to them by orthology.

## Reaction sequence 1
1. UMP <=> UDP. ATP + UMP <=> ADP + UDP (R00158, EC 2.7.4.22). Catalysed by uridylate kinase: CGC52_02495.
2. UDP <=> UTP. ATP + UDP <=> ADP + UTP (R00156, EC 2.7.4.6). Catalysed by nucleoside-diphosphate kinase: CGC52_07700.
3. UTP => CTP. ATP + UTP + Ammonia <=> ADP + Orthophosphate + CTP (R00571, EC 6.3.4.2). Catalysed by CTP synthase: CGC52_01685. Alternatively: ATP + UTP + L-Glutamine + H2O <=> ADP + Orthophosphate + CTP + L-Glutamate (R00573, EC 6.3.4.2). Catalysed by CTP synthase: CGC52_01685.
4. CTP <=> CDP. ATP + CDP <=> ADP + CTP (R00570, EC 2.7.4.6). Catalysed by nucleoside-diphosphate kinase: CGC52_07700.

## Reaction sequence 2
1. ADP => dADP. dADP + Thioredoxin disulfide + H2O <=> Thioredoxin + ADP (R02017, EC 1.17.4.1). Catalysed by ribonucleoside-diphosphate reductase alpha chain: CGC52_00890; ribonucleoside-diphosphate reductase beta chain: CGC52_01790.
2. dADP => dATP. ATP + dADP <=> ADP + dATP (R01137, EC 2.7.4.6). Catalysed by nucleoside-diphosphate kinase: CGC52_07700.
3. New starting compound: GDP => dGDP. dGDP + Thioredoxin disulfide + H2O <=> GDP + Thioredoxin (R02019, EC 1.17.4.1). Catalysed by ribonucleoside-diphosphate reductase alpha chain: CGC52_00890; ribonucleoside-diphosphate reductase beta chain: CGC52_01790.
4. dGDP => dGTP. ATP + dGDP <=> ADP + dGTP (R01857, EC 2.7.4.6). Catalysed by nucleoside-diphosphate kinase: CGC52_07700.
5. New starting compound: CDP => dCDP. dCDP + Thioredoxin disulfide + H2O <=> Thioredoxin + CDP (R02024, EC 1.17.4.1). Catalysed by ribonucleoside-diphosphate reductase alpha chain: CGC52_00890; ribonucleoside-diphosphate reductase beta chain: CGC52_01790.
6. dCDP <=> dCTP. ATP + dCDP <=> ADP + dCTP (R02326, EC 2.7.4.6). Catalysed by nucleoside-diphosphate kinase: CGC52_07700.
7. New starting compound: UDP => dUDP. dUDP + Thioredoxin disulfide + H2O <=> Thioredoxin + UDP (R02018, EC 1.17.4.1). Catalysed by ribonucleoside-diphosphate reductase alpha chain: CGC52_00890; ribonucleoside-diphosphate reductase beta chain: CGC52_01790.
8. dUDP <=> dUTP. ATP + dUDP <=> ADP + dUTP (R02331, EC 2.7.4.6). Catalysed by nucleoside-diphosphate kinase: CGC52_07700.

## Reaction sequence 3
1. L-Glutamine => Carbamoyl phosphate. 2 ATP + L-Glutamine + HCO3- + H2O <=> 2 ADP + Orthophosphate + L-Glutamate + Carbamoyl phosphate (R00575, EC 6.3.5.5). Catalysed by carbamoyl-phosphate synthase large subunit: CGC52_09875; carbamoyl-phosphate synthase small subunit: CGC52_09995.
2. Carbamoyl phosphate => N-Carbamoyl-L-aspartate. Carbamoyl phosphate + L-Aspartate <=> Orthophosphate + N-Carbamoyl-L-aspartate (R01397, EC 2.1.3.2). Catalysed by aspartate carbamoyltransferase catalytic subunit: CGC52_08665.
3. N-Carbamoyl-L-aspartate <=> (S)-Dihydroorotate. (S)-Dihydroorotate + H2O <=> N-Carbamoyl-L-aspartate (R01993, EC 3.5.2.3). Catalysed by dihydroorotase: CGC52_08485, CGC52_00260.
4. (S)-Dihydroorotate <=> Orotate. (S)-Dihydroorotate + Quinone <=> Orotate + Hydroquinone (R01868, EC 1.3.5.2). Catalysed by dihydroorotate dehydrogenase: CGC52_00920.
5. Orotate + 5-Phospho-alpha-D-ribose 1-diphosphate <=> Orotidine 5'-phosphate. Orotidine 5'-phosphate + Diphosphate <=> Orotate + 5-Phospho-alpha-D-ribose 1-diphosphate (R01870, EC 2.4.2.10). Catalysed by orotate phosphoribosyltransferase: CGC52_01095.
6. Orotidine 5'-phosphate => UMP. Orotidine 5'-phosphate <=> UMP + CO2 (R00965, EC 4.1.1.23). Catalysed by orotidine-5'-phosphate decarboxylase: pyrF (CGC52_08645).

## Reaction sequence 4 (genes listed for only part of it)
1. UDP => dUDP. Reaction R02018 (CGC52_00890, CGC52_01790), as in step 7 of reaction sequence 2.
2. dUDP <=> dUTP. Reaction R02331 (CGC52_07700), as in step 8 of reaction sequence 2.
3. dUTP => dUMP. dUTP + H2O <=> dUMP + Diphosphate (R02100, EC 3.6.1.23). Catalysed by dUTP diphosphatase: CGC52_05655.
4. dUMP => dTMP. dUMP + 5,10-Methylenetetrahydrofolate <=> Dihydrofolate + dTMP (R02101, EC 2.1.1.45). Catalysed by thymidylate synthase: CGC52_08440.
5. dTMP => dTDP. Reaction R02094. No gene is listed for this step.
6. dTDP <=> dTTP. ATP + dTDP <=> ADP + dTTP (R02093, EC 2.7.4.6). Catalysed by nucleoside-diphosphate kinase: CGC52_07700.

## Further reactions
* Uracil => UMP. UMP + Diphosphate <=> Uracil + 5-Phospho-alpha-D-ribose 1-diphosphate (R00966, EC 2.4.2.9). Catalysed by uracil phosphoribosyltransferase: CGC52_04030; pyrimidine operon attenuation protein / uracil phosphoribosyltransferase: CGC52_08670, CGC52_02025.
* UMP => Uridine. UMP + H2O <=> Uridine + Orthophosphate (R00963, EC 3.1.3.5). Catalysed by 5'-nucleotidase: CGC52_01215; 5'/3'-nucleotidase: CGC52_10210.
* Uridine => UMP. ATP + Uridine <=> ADP + UMP (R00964, EC 2.7.1.48). Catalysed by uridine kinase: CGC52_00820.
* Uridine => UMP. UTP + Uridine <=> UDP + UMP (R00967). Catalysed by uridine kinase: CGC52_00820.
* Uridine => UMP. GTP + Uridine <=> GDP + UMP (R00968, EC 2.7.1.48). Catalysed by uridine kinase: CGC52_00820.
* Uridine => UMP. ITP + Uridine <=> IDP + UMP (R00970). Catalysed by uridine kinase: CGC52_00820.
* Uridine <=> Uracil. Uridine + Orthophosphate <=> Uracil + alpha-D-Ribose 1-phosphate (R01876, EC 2.4.2.3). Catalysed by uridine phosphorylase: CGC52_03330.
* Uridine => UMP. dGTP + Uridine <=> dGDP + UMP (R01880). Catalysed by uridine kinase: CGC52_00820.
* Uridine => UMP. dTTP + Uridine <=> dTDP + UMP (R02097). Catalysed by uridine kinase: CGC52_00820.
* Uridine => UMP. dCTP + Uridine <=> dCDP + UMP (R02327). Catalysed by uridine kinase: CGC52_00820.
* Uridine => UMP. dUTP + Uridine <=> dUDP + UMP (R02332). Catalysed by uridine kinase: CGC52_00820.
* dUMP => Deoxyuridine. dUMP + H2O <=> Deoxyuridine + Orthophosphate (R02102, EC 3.1.3.5). Catalysed by 5'-nucleotidase: CGC52_01215; 5'/3'-nucleotidase: CGC52_10210.
* Deoxyuridine => dUMP. ATP + Deoxyuridine <=> ADP + dUMP (R02099, EC 2.7.1.21). Catalysed by thymidine kinase: CGC52_09575.
* Deoxyuridine <=> Uracil. Deoxyuridine + Orthophosphate <=> Uracil + 2-Deoxy-D-ribose 1-phosphate (R02484, EC 2.4.2.3). Catalysed by uridine phosphorylase: CGC52_03330.
* dTMP => Thymidine. dTMP + H2O <=> Thymidine + Orthophosphate (R01569, EC 3.1.3.5). Catalysed by 5'-nucleotidase: CGC52_01215; 5'/3'-nucleotidase: CGC52_10210.
* Thymidine => dTMP. ATP + Thymidine <=> ADP + dTMP (R01567, EC 2.7.1.21). Catalysed by thymidine kinase: CGC52_09575.
* dTTP => dTMP. dTTP + H2O <=> dTMP + Diphosphate (R11323, EC 3.6.1.-). Catalysed by nucleoside triphosphate pyrophosphatase: maf (CGC52_03945).
* UTP => UMP. UTP + H2O <=> UMP + Diphosphate (R00662, EC 3.6.1.-). Catalysed by nucleoside triphosphate pyrophosphatase: maf.
* UTP => dUTP. UTP + Formate <=> dUTP + CO2 + H2O (R11635, EC 1.1.98.6). Catalysed by ribonucleoside-triphosphate reductase (formate): nrdD (CGC52_07615).
* CTP => CMP. CTP + H2O <=> CMP + Diphosphate (R00515, EC 3.6.1.-). Catalysed by nucleoside triphosphate pyrophosphatase: maf.
* Cytidine => CMP. ATP + Cytidine <=> ADP + CMP (R00513, EC 2.7.1.48). Catalysed by uridine kinase: CGC52_00820.
* CMP => Cytidine. CMP + H2O <=> Cytidine + Orthophosphate (R00511, EC 3.1.3.5). Catalysed by 5'-nucleotidase: CGC52_01215; 5'/3'-nucleotidase: CGC52_10210.
* Cytidine => CMP. UTP + Cytidine <=> UDP + CMP (R00516). Catalysed by uridine kinase: CGC52_00820.
* CMP <=> CDP. ATP + CMP <=> ADP + CDP (R00512, EC 2.7.4.25). Catalysed by CMP/dCMP kinase: CGC52_02070.
* dCMP => dUMP. dCMP + H2O <=> dUMP + Ammonia (R01663, EC 3.5.4.12). Catalysed by dCMP deaminase: CGC52_08840.
* dCMP => Deoxycytidine. dCMP + H2O <=> Deoxycytidine + Orthophosphate (R01664, EC 3.1.3.5). Catalysed by 5'-nucleotidase: CGC52_01215; 5'/3'-nucleotidase: CGC52_10210.
* Deoxycytidine => dCMP. ATP + Deoxycytidine <=> ADP + dCMP (R01666, EC 2.7.1.74). Catalysed by deoxyadenosine/deoxycytidine kinase: CGC52_02320.
* dCMP <=> dCDP. ATP + dCMP <=> ADP + dCDP (R01665, EC 2.7.4.25). Catalysed by CMP/dCMP kinase: CGC52_02070.
* 2'-Deoxy-5-hydroxymethylcytidine-5'-diphosphate => 2'-Deoxy-5-hydroxymethylcytidine-5'-triphosphate. 2'-Deoxy-5-hydroxymethylcytidine-5'-diphosphate + ATP <=> 2'-Deoxy-5-hydroxymethylcytidine-5'-triphosphate + ADP (R00139, EC 2.7.4.6). Catalysed by nucleoside-diphosphate kinase: CGC52_07700.
* Deoxycytidine => Deoxyuridine. Deoxycytidine + H2O <=> Deoxyuridine + Ammonia (R02485, EC 3.5.4.5). Catalysed by cytidine deaminase: cdd (CGC52_06440).
* Cytidine => CMP. GTP + Cytidine <=> GDP + CMP (R00517, EC 2.7.1.48). Catalysed by uridine kinase: CGC52_00820.
* Cytidine => CMP. dATP + Cytidine <=> dADP + CMP (R01548). Catalysed by uridine kinase: CGC52_00820.
* Cytidine => Uridine. Cytidine + H2O <=> Uridine + Ammonia (R01878, EC 3.5.4.5). Catalysed by cytidine deaminase: cdd.
* Cytidine => CMP. dGTP + Cytidine <=> dGDP + CMP (R02091). Catalysed by uridine kinase: CGC52_00820.
* Cytidine => CMP. dCTP + Cytidine <=> dCDP + CMP (R02371). Catalysed by uridine kinase: CGC52_00820.
* Cytidine => CMP. dUTP + Cytidine <=> dUDP + CMP (R02372). Catalysed by uridine kinase: CGC52_00820.
* CTP => dCTP. CTP + Formate <=> dCTP + CO2 + H2O (R11636, EC 1.1.98.6). Catalysed by ribonucleoside-triphosphate reductase (formate): nrdD.
* 3'-UMP => Uridine. 3'-UMP + H2O <=> Uridine + Orthophosphate (R01877, EC 3.1.3.6). Catalysed by 5'/3'-nucleotidase: CGC52_10210.
* 3'-CMP => Cytidine. 3'-CMP + H2O <=> Cytidine + Orthophosphate (R02370, EC 3.1.3.6). Catalysed by 5'/3'-nucleotidase: CGC52_10210.

Name of this pathway: Pyrimidine metabolism - Capnocytophaga sp. H2931
KEGG pathway capq00240
Class: Metabolism > Nucleotide metabolism

## Modules complete in this genome
* Pyrimidine ribonucleotide biosynthesis, UMP => UDP/UTP,CDP/CTP (M00052)
* Deoxyribonucleotide biosynthesis, ADP/GDP/CDP/UDP => dATP/dGTP/dCTP/dUTP (M00053)
